AGORA2 Lactobacillus gasseri SV 16A US: Biotin metabolism
Organism: Lactobacillus gasseri SV 16A US
3 reactions and 1 gene.
Reactions are grouped by the subsystem they have in other AGORA2 strains.

1. Biotin-[Acetyl Coenzyme A-Carboxylase] Ligase, EC 6.2.1.11, 6.3.4.10, 6.3.4.11, 6.3.4.15, 6.3.4.9
   ATP + Biotin + H+ => Biotinyl-5-AMP + Diphosphate  (cytoplasm)
   Genes: WP_035424995.1

2. biotin-[acetyl-CoA-carboxylase] ligase, irreversible, EC 6.2.1.11, 6.3.4.9, 6.3.4.10, 6.3.4.11, 6.3.4.15
   Biotinyl-5-AMP + Diphosphate => ATP + Biotin + H+  (cytoplasm)
   Genes: WP_035424995.1

3. Holocarboxylase Synthestase (Biotin Protein Ligase)
   Apocarboxylase (Lys residue) + Biotinyl-5-AMP => AMP + Holocarboxylase (biotin covalent bound to Lys residue of apoC) + H+  (cytoplasm)
   Genes: WP_035424995.1